One subsystem of Hyphomicrobium-nitrativorans (paromita98/RECONSTRUCTION-OF-GENOME-SCALE-METABOLIC-MODEL), a genome-scale metabolic model of Hyphomicrobium nitrativorans: 12 reactions and 11 genes.

- Acetyl-CoA + carboxybiotin → Malonyl-CoA + BIOT in the cytosol. Acetyl-CoA carbon-dioxide ligase (EC 2.1.3.15), encoded by NC_022997_1_142739_143695 and NC_022997_1_3603463_3602609.
- Malonyl-CoA + ACP → CoA + Malonyl-acyl-carrierprotein- in the cytosol. Malonyl-CoA:[acyl-carrier-protein] S-malonyltransferase (EC 2.3.1.86), encoded by NC_022997_1_2238849_2237194.
- H+ + Octanoyl-ACP + Malonyl-acyl-carrierprotein- → CO2 + 3-oxodecanoyl-acp + ACP in the cytosol. Octanoyl-[acyl-carrier protein]:malonyl-[acyl-carrier-protein] C-acyltransferase (decarboxylating) (EC 2.3.1.179, 2.3.1.41), encoded by NC_022997_1_123013_123939 or NC_022997_1_1534510_1533278 or NC_022997_1_1538141_1536915 or NC_022997_1_200861_199635 or NC_022997_1_2238849_2237194 or NC_022997_1_2355438_2354185 or NC_022997_1_2397655_2396450 or NC_022997_1_3538040_3537075 or NC_022997_1_964286_963027.
- Acetyl-CoA + ACP ⇌ CoA + Acetyl-ACP in the cytosol. acetyl-CoA:[acyl-carrier-protein] S-acetyltransferase (EC 2.3.1.180), encoded by NC_022997_1_2238849_2237194 or NC_022997_1_3538040_3537075.
- H+ + Malonyl-acyl-carrierprotein- + Acetyl-ACP → CO2 + Acetoacetyl-ACP + ACP in the cytosol. Acyl-[acyl-carrier-protein]:malonyl-[acyl-carrier-protein] C-acyltransferase (decarboxylating) (EC 2.3.1.179, 2.3.1.41), encoded by NC_022997_1_123013_123939 or NC_022997_1_1534510_1533278 or NC_022997_1_1538141_1536915 or NC_022997_1_200861_199635 or NC_022997_1_2238849_2237194 or NC_022997_1_2355438_2354185 or NC_022997_1_2397655_2396450 or NC_022997_1_3538040_3537075 or NC_022997_1_964286_963027.
- H+ + Myristoyl-ACP + Malonyl-acyl-carrierprotein- → CO2 + 3-oxohexadecanoyl-acp + ACP in the cytosol. Tetradecanoyl-[acyl-carrier protein]:malonyl-[acyl-carrier-protein] C-acyltransferase (decarboxylating) (EC 2.3.1.179, 2.3.1.41), encoded by NC_022997_1_123013_123939 or NC_022997_1_1534510_1533278 or NC_022997_1_1538141_1536915 or NC_022997_1_200861_199635 or NC_022997_1_2238849_2237194 or NC_022997_1_2355438_2354185 or NC_022997_1_2397655_2396450 or NC_022997_1_3538040_3537075 or NC_022997_1_964286_963027.
- H+ + Dodecanoyl-ACP + Malonyl-acyl-carrierprotein- → CO2 + 3-oxotetradecanoyl-acp + ACP in the cytosol. dodecanoyl-[acyl-carrier-protein]:malonyl-[acyl-carrier-protein] C-acyltransferase (decarboxylating) (EC 2.3.1.179, 2.3.1.41), encoded by NC_022997_1_123013_123939 or NC_022997_1_1534510_1533278 or NC_022997_1_1538141_1536915 or NC_022997_1_200861_199635 or NC_022997_1_2238849_2237194 or NC_022997_1_2355438_2354185 or NC_022997_1_2397655_2396450 or NC_022997_1_3538040_3537075 or NC_022997_1_964286_963027.
- H+ + Butyryl-ACP + Malonyl-acyl-carrierprotein- → CO2 + 3-Oxohexanoyl-[acp] + ACP in the cytosol. butyryl-[acyl-carrier protein]:malonyl-[acyl-carrier-protein] C-acyltransferase (decarboxylating) (EC 2.3.1.179, 2.3.1.41), encoded by NC_022997_1_123013_123939 or NC_022997_1_1534510_1533278 or NC_022997_1_1538141_1536915 or NC_022997_1_200861_199635 or NC_022997_1_2238849_2237194 or NC_022997_1_2355438_2354185 or NC_022997_1_2397655_2396450 or NC_022997_1_3538040_3537075 or NC_022997_1_964286_963027.
- H+ + Decanoyl-ACP + Malonyl-acyl-carrierprotein- → CO2 + 3-oxododecanoyl-acp + ACP in the cytosol. Decanoyl-[acyl-carrier protein]:malonyl-[acyl-carrier-protein] C-acyltransferase (decarboxylating) (EC 2.3.1.179, 2.3.1.41), encoded by NC_022997_1_123013_123939 or NC_022997_1_1534510_1533278 or NC_022997_1_1538141_1536915 or NC_022997_1_200861_199635 or NC_022997_1_2238849_2237194 or NC_022997_1_2355438_2354185 or NC_022997_1_2397655_2396450 or NC_022997_1_3538040_3537075 or NC_022997_1_964286_963027.
- H+ + Hexanoyl-ACP + Malonyl-acyl-carrierprotein- → CO2 + 3-oxooctanoyl-acp + ACP in the cytosol. hexanoyl-[acyl-carrier protein]:malonyl-[acyl-carrier-protein] C-acyltransferase (decarboxylating) (EC 2.3.1.179, 2.3.1.41), encoded by NC_022997_1_123013_123939 or NC_022997_1_1534510_1533278 or NC_022997_1_1538141_1536915 or NC_022997_1_200861_199635 or NC_022997_1_2238849_2237194 or NC_022997_1_2355438_2354185 or NC_022997_1_2397655_2396450 or NC_022997_1_3538040_3537075 or NC_022997_1_964286_963027.
- H+ + Acetyl-CoA + Malonyl-acyl-carrierprotein- → CO2 + CoA + Acetoacetyl-ACP in the cytosol. beta-ketoacyl-ACP synthase (2) (EC 2.3.1.180), encoded by NC_022997_1_123013_123939 or NC_022997_1_3538040_3537075.
- Acetyl-CoA + Carboxybiotin-carboxyl-carrier protein → Malonyl-CoA + Holo-[carboxylase] in the cytosol. Acetyl-CoA:carbon-dioxide ligase (ADP-forming) (EC 2.1.3.15), encoded by NC_022997_1_142739_143695 and NC_022997_1_3603463_3602609.

Subsystem: fatty acid biosynthesis initiation I